Gut microbiome atlas model msp_0349: D-Alanine metabolism
Organism: Bacteroides sp. An19 & An51A & An269 & An279 & CAG:702 (metagenomic species pangenome msp_0349)
3 reactions.
The model file names no subsystems; reactions are grouped by the subsystem or pathway that their identifiers have in BiGG, VMH, KEGG or MetaCyc, so a group may be only a fragment of its pathway.

- L-Alanine ⇌ D-Alanine in the cytosol. L-Alanine racemase (EC 5.1.1.1), no gene assigned.
- 2-Oxoglutarate + D-Alanine ⇌ Pyruvate + D-Glutamate in the cytosol. D-Alanine:2-oxoglutarate aminotransferase (EC 2.6.1.21), no gene assigned.
- ATP + 2 D-Alanine → ADP + Phosphate + H+ + Ala-Ala in the cytosol. D-AlanineD-Alanine ligase (ADP-forming) (EC 6.3.2.4), no gene assigned.